One subsystem of Path2Models BMID000000141009, a genome-scale metabolic model of Thermovirga lienii (strain ATCC BAA-1197 / DSM 17291 / Cas60314): 3 reactions and 3 genes.
The model assigns no subsystems; reactions are grouped by the KEGG pathway of their KEGG reaction, so a group may be only a fragment of its pathway. Arrows are two-way because the pipeline did not curate directions.

- 3-methyl-2-oxobutanoate + L-glutamate <-> L-valine zwitterion + 2-oxoglutarate in the intracellular. L-Valine:2-oxoglutarate aminotransferase (EC 2.6.1.42, 2.6.1.6), encoded by Tlie_1705 or Tlie_1706 or MetaCyc_GH7T_1764_MONOMER. KEGG R01214.
- 2-oxoglutarate + L-isoleucine zwitterion <-> (S)-3-methyl-2-oxovalerate + L-glutamate in the intracellular. L-Isoleucine:2-oxoglutarate aminotransferase (EC 2.6.1.42, 2.6.1.67), encoded by Tlie_1705 or Tlie_1706 or MetaCyc_GH7T_1764_MONOMER. KEGG R02199.
- 4-methyl-2-oxopentanoate + L-glutamate <-> L-leucine zwitterion + 2-oxoglutarate in the intracellular. L-Leucine:2-oxoglutarate aminotransferase (EC 2.6.1.42, 2.6.1.6, 2.6.1.67), encoded by Tlie_1705 or Tlie_1706 or MetaCyc_GH7T_1764_MONOMER. KEGG R01090.

Subsystem: Glucosinolate biosynthesis